AGORA2 Lachnoclostridium nov ERR1204033: Tyrosine metabolism
Organism: Lachnoclostridium nov ERR1204033
3 reactions and 6 genes.
Reactions are grouped by the subsystem they have in other AGORA2 strains.

1. prephenate dehydrogenase, EC 1.3.1.12
   Nicotinamide adenine dinucleotide + Prephenate => 3-(4-hydroxyphenyl)pyruvate + Carbon dioxide + Nicotinamide adenine dinucleotide - reduced  (cytoplasm)
   Genes: ERR1204033.contigs.RAST.CDS.847
   MetaNetX MNXR4402

2. Tyrosine Transaminase, EC 2.6.1.1, 2.6.1.5, 2.6.1.57, 2.6.1.9
   2-Oxoglutarate + L-tyrosine <=> 3-(4-hydroxyphenyl)pyruvate + L-glutamate  (cytoplasm)
   Genes: ERR1204033.contigs.RAST.CDS.1397 or ERR1204033.contigs.RAST.CDS.3308 or ERR1204033.contigs.RAST.CDS.750 or ERR1204033.contigs.RAST.CDS.1397 or ((ERR1204033.contigs.RAST.CDS.2352 or ERR1204033.contigs.RAST.CDS.1398) and unknown gene)
   KEGG R00734; MetaNetX MNXR105000

3. PrephenateNADP+ oxidoreductase(decarboxylating), EC 1.3.1.13
   Nicotinamide adenine dinucleotide phosphate + Prephenate => 3-(4-hydroxyphenyl)pyruvate + Carbon dioxide + Nicotinamide adenine dinucleotide phosphate - reduced  (cytoplasm)
   Genes: ERR1204033.contigs.RAST.CDS.847
   MetaNetX MNXR4403

Genes: ERR1204033.contigs.RAST.CDS.847, ERR1204033.contigs.RAST.CDS.1397, ERR1204033.contigs.RAST.CDS.3308, ERR1204033.contigs.RAST.CDS.750, ERR1204033.contigs.RAST.CDS.2352, ERR1204033.contigs.RAST.CDS.1398